One subsystem of Generic genome-scale metabolic model of Homo sapiens (QuantitativeBiology/ai-hackathon-humangem), a genome-scale metabolic model of Homo sapiens: 17 reactions and 12 genes.

- (13Z)-eicosenoyl-CoA + FAD -> FADH2 + trans,cis-2,13-eicosadienoyl-CoA in the mitochondria. medium-chain acyl-CoA dehydrogenase ((13Z)-eicosenoyl-CoA) (EC 1.3.8.7, 1.3.8.8, 1.3.8.9, 1.3.99.-), encoded by ACADVL or ACADL or ACADM or ACAD9.
- H2O + trans,cis-2,13-eicosadienoyl-CoA -> 3(S)-hydroxy-13-cis-eicosenoyl-CoA in the mitochondria. hydroxyacyl-CoA dehydrogenase trifunctional multienzyme complex (EC 4.2.1.17), encoded by HADHA.
- 3(S)-hydroxy-13-cis-eicosenoyl-CoA + NAD+ -> 3-oxo-13-cis-eicosenoyl-CoA + H+ + NADH in the mitochondria. 3-hydroxyacyl-CoA dehydrogenase (3(S)-hydroxy-13-cis-eicosenoyl-CoA) (EC 1.1.1.35, 1.1.1.211), encoded by HSD17B10 and HADHA and HADH.
- 3-oxo-13-cis-eicosenoyl-CoA + CoA -> acetyl-CoA + cis-vaccenoyl-CoA in the mitochondria. acetyl-CoA C-acyltransferase (3-oxo-13-cis-eicosenoyl-CoA) (EC 2.3.1.16, 1.1.1.211), encoded by HADHA and HADHB and ACAA2.
- cis-vaccenoyl-CoA + FAD -> FADH2 + trans,cis-octadeca-2,11-dienoyl-CoA in the mitochondria. medium-chain acyl-CoA dehydrogenase (cis-vaccenoyl-CoA) (EC 1.3.8.7, 1.3.8.8, 1.3.8.9, 1.3.99.-), encoded by ACADVL or ACADL or ACADM or ACAD9.
- H2O + trans,cis-octadeca-2,11-dienoyl-CoA -> (S)-3-hydroxy-11-cis-octadecenoyl-CoA in the mitochondria. hydroxyacyl-CoA dehydrogenase trifunctional multienzyme complex (EC 4.2.1.17), encoded by HADHA.
- (S)-3-hydroxy-11-cis-octadecenoyl-CoA + NAD+ -> 3-oxo-11-cis-octadecenoyl-CoA + H+ + NADH in the mitochondria. 3-hydroxyacyl-CoA dehydrogenase ((S)-3-hydroxy-11-cis-octadecenoyl-CoA) (EC 1.1.1.35, 1.1.1.211), encoded by HSD17B10 and HADHA and HADH.
- 3-oxo-11-cis-octadecenoyl-CoA + CoA -> acetyl-CoA + palmitoleoyl-CoA in the mitochondria. acetyl-CoA C-acyltransferase (3-oxo-11-cis-octadecenoyl-CoA) (EC 2.3.1.16, 1.1.1.211), encoded by HADHA and HADHB and ACAA2.
- FAD + palmitoleoyl-CoA -> FADH2 + trans,cis-hexadeca-2,9-dienoyl-CoA in the mitochondria. medium-chain acyl-CoA dehydrogenase (palmitoleoyl-CoA) (EC 1.3.8.7, 1.3.8.8, 1.3.8.9, 1.3.99.-), encoded by ACADVL or ACADL or ACADM or ACAD9. PMID 1047780, 8973539, 11135616.
- H2O + trans,cis-hexadeca-2,9-dienoyl-CoA -> (S)-3-hydroxypalmitoleoyl-CoA in the mitochondria. hydroxyacyl-CoA dehydrogenase trifunctional multienzyme complex (EC 4.2.1.17), encoded by HADHA. PMID 9920399, 10407780, 9568246, 7923814.
- (S)-3-hydroxypalmitoleoyl-CoA + NAD+ -> 3-oxopalmitoleoyl-CoA + H+ + NADH in the mitochondria. 3-hydroxyacyl-CoA dehydrogenase ((S)-3-hydroxypalmitoleoyl-CoA) (EC 1.1.1.35, 1.1.1.211), encoded by HSD17B10 and HADHA and HADH. PMID 7923814, 8319713, 11427448, 9920399.
- 3-oxopalmitoleoyl-CoA + CoA -> (7Z)-tetradecenoyl-CoA + acetyl-CoA in the mitochondria. acetyl-CoA C-acyltransferase (3-oxopalmitoleoyl-CoA) (EC 2.3.1.16, 1.1.1.211), encoded by HADHA and HADHB and ACAA2. PMID 7923814, 9920399, 9568246.
- (7Z)-tetradecenoyl-CoA + FAD -> FADH2 + trans,cis-myristo-2,7-dienoyl-CoA in the mitochondria. medium-chain acyl-CoA dehydrogenase ((7Z)-tetradecenoyl-CoA) (EC 1.3.8.7, 1.3.8.8, 1.3.8.9, 1.3.99.-), encoded by ACADVL or ACADL or ACADM or ACAD9. PMID 1047780, 8973539, 11135616.
- H2O + trans,cis-myristo-2,7-dienoyl-CoA -> cis-(3S)-hydroxytetradec-7-enoyl-CoA in the mitochondria. hydroxyacyl-CoA dehydrogenase trifunctional multienzyme complex (EC 4.2.1.17), encoded by HADHA. PMID 9568246, 7923814, 9920399, 10407780.
- cis-(3S)-hydroxytetradec-7-enoyl-CoA + NAD+ -> 3-oxomyrist-7-enoyl-CoA + H+ + NADH in the mitochondria. 3-hydroxyacyl-CoA dehydrogenase (cis-(3S)-hydroxytetradec-7-enoyl-CoA) (EC 1.1.1.35, 1.1.1.211), encoded by HSD17B10 and HADHA and HADH. PMID 8319713, 11427448, 9920399, 7923814.
- 3-oxomyrist-7-enoyl-CoA + CoA -> (5Z)-dodecenoyl-CoA + acetyl-CoA in the mitochondria. acetyl-CoA C-acyltransferase (3-oxomyrist-7-enoyl-CoA) (EC 2.3.1.16, 1.1.1.211), encoded by HADHA and HADHB and ACAA2. PMID 9920399, 9568246, 7923814.
- (2E)-dodecenoyl-CoA <-> (5Z)-dodecenoyl-CoA in the mitochondria. 3-cis-Dodecenoyl-CoA delta3-cis-delta2-trans-isomerase (EC 5.3.3.8, 5.3.3.-), encoded by ECH1 or ECI1 or ECI2. PMID 8486162.

Subsystem: Beta oxidation of unsaturated fatty acids (n-7) (mitochondrial)